CoA synthesis in Escherichia coli PCN033
Subsystem of AGORA2 Escherichia coli PCN033, a genome-scale metabolic model of Escherichia coli PCN033, version 2.01. It holds 12 reactions and 10 genes.

- 3-methyl-2-oxobutanoate + Water + 5,10-Methylenetetrahydrofolate → 2-Dehydropantoate + 5,6,7,8-Tetrahydrofolate in the cytosol. 3-methyl-2-oxobutanoate hydroxymethyltransferase (EC 2.1.2.11), encoded by 1001989.3.122.peg.
- 2-Dehydropantoate + proton + Nicotinamide adenine dinucleotide phosphate - reduced → Nicotinamide adenine dinucleotide phosphate + (R)-Pantoate in the cytosol. 2-dehydropantoate 2-reductase (EC 1.1.1.169), encoded by 1001989.3.370.peg.
- beta-alanine + ATP + (R)-Pantoate → AMP + proton + (R)-Pantothenate + Diphosphate in the cytosol. pantothenate synthase (EC 6.3.2.1), encoded by 1001989.3.121.peg.
- ATP + (R)-Pantothenate → D-4-Phosphopantothenate + ADP + proton in the cytosol. Pantothenate Kinase (EC 2.7.1.33), encoded by 1001989.3.3955_7.peg.
- D-4-Phosphopantothenate + ATP + L-cysteine → N-((R)-4-Phosphopantothenoyl)-L-cysteine + AMP + proton + Diphosphate in the cytosol. Phosphopantothenate-Cysteine Ligase (EC 6.3.2.-, 6.3.2.5), encoded by PPECC33_RS19880.
- N-((R)-4-Phosphopantothenoyl)-L-cysteine + proton → Carbon dioxide + Pantetheine 4-phosphate in the cytosol. Phosphopantothenoylcysteine Decarboxylase (EC 4.1.1.36), encoded by 1001989.3.3566.peg.
- ATP + proton + Pantetheine 4-phosphate → Dephospho-CoA + Diphosphate in the cytosol. Phosphopantetheine Adenylyltransferase (Ec 2.7.7.3), encoded by 1001989.3.3561_15.peg.
- ATP + Dephospho-CoA → ADP + Coenzyme A + proton in the cytosol. Dephospho Coenzyme A Kinase (EC 2.7.1.24), encoded by 1001989.3.93_12.peg.
- ATP + pantetheine ⇌ ADP + proton + Pantetheine 4-phosphate in the cytosol. ATP:Pantothenate 4-Phosphotransferase (EC 2.7.1.33), encoded by 1001989.3.3955_7.peg.
- D-4-Phosphopantothenate + CTP + L-cysteine → N-((R)-4-Phosphopantothenoyl)-L-cysteine + CMP + proton + Diphosphate in the cytosol. (R)-4-Phosphopantothenate:L-Cysteine Ligase Ec:6.3.2.5, encoded by 1001989.3.3566.peg.
- apoprotein + Coenzyme A → acyl carrier protein + proton + adenosine 3,5-bismonophosphate(4-) in the cytosol. acyl-carrier protein synthase (EC 2.7.8.7), encoded by PPECC33_RS13815.
- acyl carrier protein + Water → apoprotein + proton + Pantetheine 4-phosphate in the cytosol. [acyl-carrier-protein] phosphodiesterase (EC 3.1.4.14), encoded by PPECC33_RS02270.